A KEGG organism pathway
Organism: Bacillus cereus B4264 (Prokaryotes > Bacteria > Bacilli > Bacillus)
Projected from a reference pathway through KEGG orthologs, so not all of it need apply to this organism.

Interactions and regulation (reference wiring, genes placed by orthology)
Key: -> activation, -| inhibition, => induced expression, =| repressed expression, --- binding, -+- dissociation, ..> indirect effect, -/- lost interaction, ... state change.
Orthophosphate is linked to phoR/BCB4264_A1963 [phoR] (relation type not given)
phoR/BCB4264_A1963 [phoR] -> phoP/BCB4264_A1977 [phoB1]/BCB4264_A2877 [phoB1] (phosphorylation)
phoP/BCB4264_A1977 [phoB1]/BCB4264_A2877 [phoB1] => BCB4264_A3003 [ALP]/BCB4264_A4466 [ALP]
BCB4264_A5260 [comP] -> BCB4264_A5261 [comA] (phosphorylation)
Potassium cation -> kdpD
Bacitracin/Ramoplanin A2/Vancomycin is linked to BCB4264_A1494 [liaS] (relation type not given)
BCB4264_A1494 [liaS] -> BCB4264_A1495 [liaR] (phosphorylation)
BCB4264_A1495 [liaR] => BCB4264_A1491 [liaI]; BCB4264_A1494 [liaS]; BCB4264_A1495 [liaR]
BCB4264_A5476 [desK] -> BCB4264_A5475 [desR] (phosphorylation)
BCB4264_A5475 [desR] => BCB4264_A3000 [FAD6]
Oxygen is linked to resE (relation type not given)
resE -> resD/BCB4264_A1351 [resD] (phosphorylation)
resD/BCB4264_A1351 [resD] => ctaA
yycG -> yycF (phosphorylation)
BCB4264_A2571 [yxdK]/BCB4264_A4962 [yxdK] -> BCB4264_A2570 [yxdJ] (phosphorylation)
BCB4264_A2570 [yxdJ] => BCB4264_A4965 [yxdL]/BCB4264_A2575 [yxdL]; BCB4264_A2001 [yxdM] group (BCB4264_A2001 [yxdM], BCB4264_A4964 [yxdM], BCB4264_A4966 [yxdM], BCB4264_A2576 [yxdM])
BCB4264_A0608 [ciaR] => BCB4264_A0608 [ciaR]
the complex of BCB4264_A1037 [cheA]/BCB4264_A1696 [cheA] + BCB4264_A0594 [mcp] group (BCB4264_A0594 [mcp], BCB4264_A0418 [mcp], BCB4264_A0613 [mcp], BCB4264_A0442 [mcp], BCB4264_A2011 [mcp], BCB4264_A0715 [mcp], BCB4264_A1178 [mcp], BCB4264_A3533 [mcp], BCB4264_A5185 [mcp], BCB4264_A5186 [mcp], BCB4264_A5156 [mcp], BCB4264_A5218 [mcp], BCB4264_A3394 [mcp]) -> BCB4264_A1695 [cheY]; BCB4264_A1723 [cheV] (phosphorylation)
cheR/BCB4264_A1036 [cheR] -> BCB4264_A0594 [mcp] group (methylation)
BCB4264_A2195 [arlS] group (BCB4264_A2195 [arlS], BCB4264_A2674 [arlS], BCB4264_A3604 [arlS], BCB4264_A3605 [arlS]) -> BCB4264_A2673 [arlR]/BCB4264_A2194 [arlR]/BCB4264_A3606 [arlR] (phosphorylation)
BCB4264_A5179 [vanRB] => BCB4264_A4978 [vanY] group (BCB4264_A4978 [vanY], BCB4264_A3298 [vanY], BCB4264_A4622 [vanY], BCB4264_A2059 [vanY]); BCB4264_A3002 [vanW]
kinB3 group (kinB3, kinB1, kinB2, BCB4264_A3635 [kinB]) -> spo0F (phosphorylation)
spo0F -> BCB4264_A4559 [spo0B] (phosphorylation)
BCB4264_A4559 [spo0B] -> spo0A (phosphorylation)
BCB4264_A3122 [kinA] -> spo0F (phosphorylation)
BCB4264_A1387 [kinD] -> spo0F; spo0A (phosphorylation)
Magnesium cation/Citrate is linked to BCB4264_A0965 [citS] (relation type not given)
BCB4264_A0965 [citS] -> BCB4264_A0966 [citT] (phosphorylation)
(S)-Malate is linked to BCB4264_A0614 [yufL] (relation type not given)
BCB4264_A0614 [yufL] -> BCB4264_A0615 [malR]
BCB4264_A0615 [malR] => malS group (malS, BCB4264_A0617 [ME2], BCB4264_A3134 [ME2], BCB4264_A4713 [ME2]); BCB4264_A0616 [maeN]
BCB4264_A5566 [lytS] -> BCB4264_A5565 [lytT] (phosphorylation)
BCB4264_A5565 [lytT] => BCB4264_A5564 [lrgA]; BCB4264_A5563 [lrgB]
L-Glutamine is linked to BCB4264_A3141 [glnK]/BCB4264_A1813 [glnK] (relation type not given)
BCB4264_A3141 [glnK]/BCB4264_A1813 [glnK] -> BCB4264_A1814 [glnL]/BCB4264_A3140 [glnL] (phosphorylation)
BCB4264_A1814 [glnL]/BCB4264_A3140 [glnL] => glsA1/glsA2; BCB4264_A3144 [glnT]

Genes
phoR (BCB4264_A4698): sensory box histidine kinase PhoR [K07636; EC 2.7.13.3]
BCB4264_A1963: sensor histidine kinase [K07636; EC 2.7.13.3]
phoP (BCB4264_A4699): DNA-binding response regulator PhoP [K07658]
BCB4264_A1977: DNA-binding response regulator [K07658]
BCB4264_A2877: DNA-binding response regulator [K07658]
BCB4264_A3003: alkaline phosphatase [K01077; EC 3.1.3.1]
BCB4264_A4466: alkaline phosphatase [K01077; EC 3.1.3.1]
BCB4264_A0750: putative phosphate ABC transporter, phosphate-binding protein [K02040]
phoX (BCB4264_A4388): phosphate ABC transporter, phosphate-binding protein [K02040]
BCB4264_A1725: A-type flagellin [K02406]
BCB4264_A1726: flagellin protein [K02406]
BCB4264_A1693: putative chemotaxis protein MotA [K02556]
BCB4264_A4621: chemotaxis protein MotA [K02556]
kdpD (BCB4264_A0800): sensor histidine kinase KdpD [K07646; EC 2.7.13.3]
kdpA (BCB4264_A0797): potassium-transporting ATPase, A subunit [K01546]
kdpB (BCB4264_A0798): potassium-transporting ATPase, B subunit [K01547; EC 7.2.2.6]
kdpC (BCB4264_A0799): potassium-transporting ATPase, C subunit [K01548]
resE (BCB4264_A1532): sensor histidine kinase ResE [K07651; EC 2.7.13.3]
resD (BCB4264_A1531): DNA-binding response regulator ResD [K07775]
BCB4264_A1351: DNA-binding response regulator [K07775]
ctaA (BCB4264_A4049): cytochrome aa3 controlling protein [K02259; EC 1.17.99.9]
yycG (BCB4264_A5588): sensory box histidine kinase YycG [K07652; EC 2.7.13.3]
yycF (BCB4264_A5589): DNA-binding response regulator YycF [K07668]
dnaA (BCB4264_A0001): chromosomal replication initiator protein DnaA [K02313]
BCB4264_A4950: bacitracin export ATP-binding protein BceA [K11631]
BCB4264_A4956: efflux ABC transporter, ATP-binding protein [K11631]
BCB4264_A4949: ABC transporter permease protein [K11632]
BCB4264_A4955: efflux ABC transporter, permease protein [K11632]
dltA (BCB4264_A1424): D-alanine--poly(phosphoribitol) ligase, subunit 1 [K03367; EC 6.1.1.13]
dltB (BCB4264_A1423): D-alanyl-lipoteichoic acid biosynthesis protein DltB [K03739]
dltC (BCB4264_A1422): D-alanine--poly(phosphoribitol) ligase, subunit 2 [K14188; EC 6.1.1.13]
dltD2 (BCB4264_A2859): dltD protein [K03740]
dltD (BCB4264_A1421): D-alanyl-lipoteichoic acid biosynthesis protein DltD [K03740]
BCB4264_A1520: putative lysylphosphatidylglycerol synthetase MprF [K14205; EC 2.3.2.3]
BCB4264_A2571: sensor protein YxdK [K11633; EC 2.7.13.3]
BCB4264_A4962: sensor histidine kinase [K11633; EC 2.7.13.3]
BCB4264_A2570: DNA-binding response regulator [K11634]
BCB4264_A4965: ABC transporter, ATP-binding protein [K11635]
BCB4264_A2575: ABC transporter, ATP-binding protein [K11635]
BCB4264_A2001: putative membrane protein [K11636]
BCB4264_A4964: putative permease [K11636]
BCB4264_A4966: putative membrane protein [K11636]
BCB4264_A2576: efflux ABC transporter, permease protein [K11636]
BCB4264_A0608: DNA-binding response regulator [K14983]
BCB4264_A5179: DNA-binding response regulator [K18344]
BCB4264_A4978: serine-type D-Ala-D-Ala carboxypeptidase [K07260; EC 3.4.17.14]
BCB4264_A3298: serine-type D-Ala-D-Ala carboxypeptidase [K07260; EC 3.4.17.14]
BCB4264_A4622: serine-type D-Ala-D-Ala carboxypeptidase [K07260; EC 3.4.17.14]
BCB4264_A2059: serine-type D-Ala-D-Ala carboxypeptidase [K07260; EC 3.4.17.14]
BCB4264_A3002: vancomycin B-type resistance protein VanW [K18346]
BCB4264_A2195: sensor histidine kinase [K18940; EC 2.7.13.3]
BCB4264_A2674: two-component sensor histidine kinase [K18940; EC 2.7.13.3]
BCB4264_A3604: putative sensor histidine kinase [K18940; EC 2.7.13.3]
BCB4264_A3605: conserved hypothetical protein [K18940; EC 2.7.13.3]
BCB4264_A2673: DNA-binding response regulator [K18941]
BCB4264_A2194: DNA-binding response regulator [K18941]
BCB4264_A3606: transcriptional activator protein CopR [K18941]
BCB4264_A3122: sporulation kinase [K02491; EC 2.7.13.3]
kinB3 (BCB4264_A4112): sporulation kinase B [K07697; EC 2.7.13.3]
kinB1 (BCB4264_A1392): sporulation kinase B [K07697; EC 2.7.13.3]
kinB2 (BCB4264_A2669): sporulation kinase B [K07697; EC 2.7.13.3]
BCB4264_A3635: sporulation kinase [K07697; EC 2.7.13.3]
BCB4264_A5041: kinase-associated protein B [K06347]
BCB4264_A1387: sensor histidine kinase KinD [K13532; EC 2.7.13.3]
spo0F (BCB4264_A5459): sporulation initiation phosphotransferase F [K02490]
BCB4264_A4559: putative sporulation initiation phosphotransferase [K06375; EC 2.7.-.-]
spo0A (BCB4264_A4282): sporulation transcription factor Spo0A [K07699]
BCB4264_A0965: sensor histidine kinase [K11637; EC 2.7.13.3]
BCB4264_A0966: response regulator [K11638]
BCB4264_A0614: sensory box histidine kinase [K11614; EC 2.7.13.3]
BCB4264_A0615: response regulator [K11615]
BCB4264_A0617: putative malate dehydrogenase [K00027; EC 1.1.1.38]
malS (BCB4264_A1812): malate oxidoreductase (oxaloacetate-decarboxylating) [K00027; EC 1.1.1.38]
BCB4264_A3134: putative malate dehydrogenase [K00027; EC 1.1.1.38]
BCB4264_A4713: putative malate dehydrogenase [K00027; EC 1.1.1.38]
BCB4264_A0616: citrate cation symporter family [K11616]
BCB4264_A5566: sensor histidine kinase LytS [K07704; EC 2.7.13.3]
BCB4264_A5565: response regulator LytR [K07705]
BCB4264_A5564: putative holin [K05338]
BCB4264_A5563: putative membrane protein [K05339]
narG (BCB4264_A2135): respiratory nitrate reductase, alpha subunit [K00370; EC 1.7.5.1, 1.7.99.-]
narH (BCB4264_A2136): respiratory nitrate reductase, beta subunit [K00371; EC 1.7.5.1, 1.7.99.-]
narI (BCB4264_A2138): respiratory nitrate reductase, gamma subunit [K00374; EC 1.7.5.1, 1.7.99.-]
narJ (BCB4264_A2137): nitrate reductase molybdenum cofactor assembly chaperone [K00373]
BCB4264_A5260: putative ComP [K07680; EC 2.7.13.3]
BCB4264_A5261: competence protein A [K07691]
BCB4264_A5476: sensor histidine kinase [K07778; EC 2.7.13.3]
BCB4264_A5475: DNA-binding response regulator [K07693]
BCB4264_A3000: stearoyl-CoA 9-desaturase [K10255; EC 1.14.19.23, 1.14.19.45]
BCB4264_A1494: sensor histidine kinase [K11617; EC 2.7.13.3]
BCB4264_A1495: DNA-binding response regulator [K11618]
BCB4264_A1491: conserved hypothetical protein [K11619]
BCB4264_A1493: conserved hypothetical protein [K11622]
glnA (BCB4264_A3803): glutamine synthetase, type I [K01915; EC 6.3.1.2]
atoD (BCB4264_A2276): acetate CoA-transferase, subunit A [K01034; EC 2.8.3.8, 2.8.3.9]
BCB4264_A2277: CoA-transferase, beta subunit [K01035; EC 2.8.3.8, 2.8.3.9]
BCB4264_A3308: putative membrane protein [K02106]
BCB4264_A4129: acetyl-CoA acetyltransferase [K00626; EC 2.3.1.9]
BCB4264_A5467: acetyl-CoA acetyltransferase [K00626; EC 2.3.1.9]
BCB4264_A3735: acetyl-CoA acetyltransferase [K00626; EC 2.3.1.9]
BCB4264_A3697: C4-dicarboxylate transporter [K11103]
sigL (BCB4264_A5256): RNA polymerase sigma-54 factor [K03092]
BCB4264_A1036: methyltransferase, CheR family [K00575; EC 2.1.1.80]
cheR (BCB4264_A1700): chemotaxis protein methyltransferase CheR [K00575; EC 2.1.1.80]
BCB4264_A0594: methyl-accepting chemotaxis protein [K03406]
BCB4264_A0418: methyl-accepting chemotaxis protein [K03406]
BCB4264_A0613: methyl-accepting chemotaxis protein [K03406]
BCB4264_A0442: methyl-accepting chemotaxis protein [K03406]
BCB4264_A2011: methyl-accepting chemotaxis protein [K03406]
BCB4264_A0715: methyl-accepting chemotaxis protein [K03406]
BCB4264_A1178: methyl-accepting chemotaxis protein [K03406]
BCB4264_A3533: methyl-accepting chemotaxis protein [K03406]
BCB4264_A5185: methyl-accepting chemotaxis protein [K03406]
BCB4264_A5186: methyl-accepting chemotaxis protein [K03406]
BCB4264_A5156: methyl-accepting chemotaxis protein [K03406]
BCB4264_A5218: methyl-accepting chemotaxis protein [K03406]
BCB4264_A3394: methyl-accepting chemotaxis protein [K03406]
BCB4264_A1037: sensor histidine kinase/response regulator [K03407; EC 2.7.13.3]
BCB4264_A1696: chemotaxis protein CheA [K03407; EC 2.7.13.3]
BCB4264_A1695: chemotaxis response regulator [K03413]
BCB4264_A1723: chemotaxis protein CheV [K03415]
BCB4264_A3141: sensor histidine kinase [K07717; EC 2.7.13.3]
BCB4264_A1813: sensor histidine kinase [K07717; EC 2.7.13.3]
BCB4264_A1814: response regulator [K07719]
BCB4264_A3140: response regulator [K07719]
glsA1 (BCB4264_A0502): glutaminase A [K01425; EC 3.5.1.2]
glsA2 (BCB4264_A3142): glutaminase A [K01425; EC 3.5.1.2]
BCB4264_A3144: sodium/alanine symporter family protein [K11626]
cydA1 (BCB4264_A1943): cytochrome d ubiquinol oxidase, subunit I [K00425; EC 7.1.1.7]
cydA2 (BCB4264_A4920): cytochrome d ubiquinol oxidase, subunit I [K00425; EC 7.1.1.7]
cydA3 (BCB4264_A5344): cytochrome d ubiquinol oxidase, subunit I [K00425; EC 7.1.1.7]
cydB1 (BCB4264_A1944): cytochrome d ubiquinol oxidase, subunit II [K00426; EC 7.1.1.7]
BCB4264_A4082: cytochrome d ubiquinol oxidase, subunit II-like protein [K00426; EC 7.1.1.7]
cydB2 (BCB4264_A4921): cytochrome d ubiquinol oxidase, subunit II [K00426; EC 7.1.1.7]
BCB4264_A5345: putative cytochrome d ubiquinol oxidase, subunit II [K00426; EC 7.1.1.7]
BCB4264_A0472: low molecular weight phosphotyrosine protein phosphatase family protein [K25307; EC 3.1.3.48]
BCB4264_A5320: UDP-N-acetylglucosamine 2-epimerase [K01791; EC 5.1.3.14]
BCB4264_A3539: glycosidase, family 5 [K01179; EC 3.2.1.4]

Compounds on the reference map, across all species
Oxygen; Orthophosphate; L-Glutamate; D-Glucose; Manganese; Oxaloacetate; Zinc cation; Succinate; L-Aspartate; L-Glutamine; Copper; Nitrite; D-Glucose 6-phosphate; Fumarate; (S)-Malate; Citrate; Acetoacetate; CO; Potassium cation; Nitrate; Hydrogen; Nickel; Magnesium cation; Ubiquinone; Nitric oxide; L-Noradrenaline; Nitrogen; L-Adrenaline; Menaquinone; L-Fucose; Trimethylamine N-oxide; Bacitracin; Tetrathionate; (3R)-3-Hydroxydodecanoyl-[acyl-carrier protein]; 2-Demethylmenaquinone; Fe-enterobactin; Vancomycin; Lead; Polymyxin B; N-(3-(S)-Hydroxybutyryl)homoserine lactone; 3-Hydroxy-palmitic acid methyl ester; Ramoplanin A2; Colistin sulfate; Fe3+; AI-2; 3',5'-Cyclic diGMP; CAI-1; 12-Methyltetradecanoic acid; cis-11-Methyl-2-dodecenoic acid; AIP-1; CSP; AIP-2; AIP-3; AIP-4; AgrD1 peptide

This pathway is Two-component system - Bacillus cereus B4264.
KEGG pathway bcb02020
Class: Environmental Information Processing > Signal transduction

Two-component signal transduction systems enable bacteria to sense, respond, and adapt to changes in their environment or in their intracellular state. Each two-component system consists of a sensor protein-histidine kinase (HK) and a response regulator (RR). In the prototypical two-component pathway, the sensor HK phosphorylates its own conserved His residue in response to a signal(s) in the environment. Subsequently, the phosphoryl group of HK is transferred onto a specific Asp residue on the RR. The activated RR can then effect changes in cellular physiology, often by regulating gene expression. Two-component pathways thus often enable cells to sense and respond to stimuli by inducing changes in transcription.

Related pathways
Oxidative phosphorylation; Peptidoglycan biosynthesis; Nitrogen metabolism; Bacterial chemotaxis; Flagellar assembly; Bacterial secretion system
